Arginine and proline metabolism in Clostridium perfringens ATCC 13124
Subsystem of AGORA2 Clostridium perfringens ATCC 13124, a genome-scale metabolic model of Clostridium perfringens ATCC 13124, version 2.01. It holds 17 reactions and 18 genes.

reaction | equation | compartment | EC | gene rule | PMID
1P4H2CBXLAH: 1-Pyrroline-4-hydroxy-2-carboxylate aminohydrolase (decyclizing) | 1-Pyrroline-4-hydroxy-2-carboxylate + H2O + H+ <-> 2,5-Dioxopentanoate + Ammonium | cytosol | 3.5.4.22 | g.203.peg.2074 | -
5DOAN: 5-deoxyadenosine nuclosidase | 5-Deoxyadenosine + H2O -> 5-deoxyribose + Adenine | cytosol | - | - | -
ADMDC: Adenosylmethionine Decarboxylase | S-Adenosyl-L-methionine + H+ -> S-Adenosylmethioninamine + CO2 | cytosol | 4.1.1.50 | - | -
ARGDA: Arginine deiminase | L-arginine + H2O -> L-citrulline + Ammonium | cytosol | 3.5.3.6 | g.203.peg.326 or g.203.peg.326 | -
ARGDC: arginine decarboxylase | L-arginine + H+ -> agmatinium(2+) + CO2 | cytosol | 4.1.1.19 | g.203.peg.2534 | -
AGMT: agmatinase | agmatinium(2+) + H2O -> Putrescine + Urea | cytosol | 3.5.3.11 | g.203.peg.2417 | -
CBMK: Carbamate kinase | ATP + CO2 + Ammonium -> ADP + Carbamoyl phosphate + 2 H+ | cytosol | - | g.203.peg.73 | -
ACOCT: N-acetylornithine carbamoyltransferase | N(2)-acetyl-L-ornithine + Carbamoyl phosphate -> N-Acetyl-L-citrulline + phosphate | cytosol | 2.1.3.9 | 195103.9.peg.149 | -
EHGLAT: L-Erythro-4-Hydroxyglutamate:2-Oxoglutarate Aminotransferase | 2-Oxoglutarate + erythro-4-hydroxy-L-glutamate(1-) -> 4-hydroxy-2-oxoglutarate(2-) + L-glutamate | cytosol | 2.6.1.1 | g.203.peg.910 or g.203.peg.2318 or g.203.peg.2525 or g.203.peg.2247 or g.203.peg.1882 | -
DDPGA: 2-dehydro-3-deoxy-phosphogluconate aldolase | 4-hydroxy-2-oxoglutarate(2-) <-> glyoxylate + Pyruvate | cytosol | 4.1.2.14 | (g.203.peg.2835 and g.203.peg.2835) or g.203.peg.2835 | -
GLU5K: glutamate 5-kinase | ATP + L-glutamate -> ADP + L-Glutamate 5-phosphate | cytosol | 2.7.2.11 | 195103.1.2785.peg | -
GGGABADr: gamma-glutamyl-gamma aminobutyric acid dehydrogenase | gamma-glutamyl-gamma-butyraldehyde + H2O + NADP+ <-> gamma-glutamyl-gamma aminobutyric acid + 2 H+ + NADPH | cytosol | 1.2.1.- | g.203.peg.1325 | -
GGGABARr: Gamma-glutamyl-gamma aminobutyric acid dehydrogenase, NAD | gamma-glutamyl-gamma-butyraldehyde + H2O + NAD+ <-> gamma-glutamyl-gamma aminobutyric acid + 2 H+ + NADH | cytosol | 1.2.1.- | g.203.peg.1325 | -
MTAN: methylthioadenosine nucleosidase | 5-Methylthioadenosine + H2O -> 5-Methylthio-D-ribose + Adenine | cytosol | 3.2.2.16 | (g.203.peg.188 or g.203.peg.2071) and (g.203.peg.2071 or g.203.peg.188) | -
P5CRyr: L-ProlineNADP+ 5-oxidoreductase | NADP+ + L-proline <-> 1-Pyrroline-5-carboxylate + 2 H+ + NADPH | cytosol | 1.5.1.2 | 195103.9.peg.2838 | -
PRO1x: L-ProlineNAD+ 5-Oxidoreductase | NAD+ + L-proline -> 1-Pyrroline-5-carboxylate + 2 H+ + NADH | cytosol | 1.5.1.2, 1.5.99.8 | g.203.peg.2764 | -
SADH: Succinylarginine dihydrolase | 2 H2O + 2 H+ + N2-Succinyl-L-arginine -> CO2 + 2 Ammonium + N2-Succinyl-L-ornithine | cytosol | 2.6.1.69 | g.203.peg.326 | -